Aliivibrio_sp_A16_bc60_testmultiplegenomes (TheMEMOLab/SalmonMicrobialGenomeAtlas_SMGA): Methane metabolism
Organism: an organism or community that the file does not name
3 reactions and 3 genes.

reaction | equation | compartment | EC | gene rule | PMID
Coenzyme F420 hydrogenase | Coenzyme F420 [cytosol] + Hydrogen [cytosol] + 2 proton [cytosol] -> Reduced coenzyme F420 [cytosol] + 2 proton [extracellular space] | several | - | Aliivibrio_sp._A16_bc60__testmultiplegenomes.RAST.CDS.1925 | -
formaldehyde dehydrogenase | hydroxymethylglutathione + Nicotinamide adenine dinucleotide <-> S-formylglutathionate(1-) + proton + Nicotinamide adenine dinucleotide - reduced | cytosol | 1.1.1, 1.1.1.284 | Aliivibrio_sp._A16_bc60__testmultiplegenomes.RAST.CDS.1251 or Aliivibrio_sp._A16_bc60__testmultiplegenomes.RAST.CDS.1247 | -
S-(hydroxymethyl)glutathione:NADP+ oxidoreductase | S-(hydroxymethyl)glutathione(1-) + Nicotinamide adenine dinucleotide phosphate <-> S-formylglutathionate(1-) + proton + Nicotinamide adenine dinucleotide phosphate - reduced | cytosol | - | Aliivibrio_sp._A16_bc60__testmultiplegenomes.RAST.CDS.1251 or Aliivibrio_sp._A16_bc60__testmultiplegenomes.RAST.CDS.1247 | -